One subsystem of Lreu_LR9 (Lactobacillus_reuteri_MM41A_GEM), a genome-scale metabolic model of Limosilactobacillus reuteri: 3 reactions and 1 gene.
The model file names no subsystems; reactions are grouped by the subsystem or pathway that their identifiers have in BiGG, VMH, KEGG or MetaCyc, so a group may be only a fragment of its pathway.

- H2O + Octadecanoyl-ACP (n-C18:0ACP) <=> Acyl carrier protein + H+ + octadecanoate (n-C18:0) in the cytosol. fatty-acyl-ACP hydrolase (EC 3.1.2.14), encoded by DKZ35_01705.
- H2O + Cis Octadec 2 enoyl acyl carrier protein <=> Acyl carrier protein + H+ + octadecenoate (n-C18:1) in the cytosol. fatty-acyl-ACP hydrolase (EC 3.1.2.14), encoded by DKZ35_01705.
- H2O + Octadecynoyl-ACP (n-C18:2ACP) <=> Acyl carrier protein + H+ + octadecynoate (n-C18:2) in the cytosol. fatty-acyl-ACP hydrolase, encoded by DKZ35_01705.

Subsystem: Fatty Acid Metabolism